One subsystem of The Consensus Genome-Scale Metabolic Model of Yeast (vttresearch/Comp2GPR), a genome-scale metabolic model of Saccharomyces cerevisiae S288C: 10 reactions and 5 genes.

- ATP + alpha-D-Galactose -> ADP + alpha-D-galactose 1-phosphate + H+ in the cytoplasm. ATP:alpha-D-galactose 1-phosphotransferase, encoded by GAL1. KEGG R01092; MetaNetX MNXR99985. added after new annotation (PR #142)
- alpha-D-galactose 1-phosphate + H+ + UTP -> diphosphate + UDP-D-galactose in the cytoplasm. galactose-1-phosphate uridylyltransferase (EC 2.7.7.12), no gene assigned. KEGG R00502; MetaNetX MNXR100014.
- UDP-D-glucose <-> UDP-D-galactose in the cytoplasm. UDPglucose 4-epimerase (EC 5.1.3.2, 5.1.3.3), encoded by GAL10. KEGG R00291; MetaNetX MNXR143428. MetaNetX ID curated (PR #220) | KEGG ID curated (PR #220)
- alpha-D-galactose 1-phosphate + UDP-D-glucose <-> D-glucose 1-phosphate + UDP-D-galactose in the cytoplasm. UDPglucose--hexose-1-phosphate uridylyltransferase (EC 2.7.7.12), encoded by GAL7. KEGG R00955; MetaNetX MNXR143436. MetaNetX ID curated (PR #220)
- D-glucose 1-phosphate + H+ + UTP <-> diphosphate + UDP-D-glucose in the cytoplasm. UTP-glucose-1-phosphate uridylyltransferase (EC 2.7.7.9), encoded by UGP1 or YHL012W. PMID 7588797. KEGG R00289; MetaNetX MNXR143121. MetaNetX ID curated (PR #220)
- ATP + D-tagatose -> ADP + H+ + D-tagatofuranose 6-phosphate in the cytoplasm. ATP:D-tagatose 6-phosphotransferase (EC 2.7.1.101), no gene assigned. KEGG R02927; MetaNetX MNXR107830. added after the Biolog update (PR #149); seed:rxn02094;D-tagatose_C Source
- D-tagatofuranose 6-phosphate <-> D-fructose 6-phosphate in the cytoplasm. D-tagatose 6-phosphate 4-epimerase, no gene assigned. added after the Biolog update (PR #149); D-tagatose_C Source
- H2O + stachyose -> D-galactose + raffinose in the cytoplasm. a-galactosidase (stachyose) (EC 3.2.1.22), no gene assigned. KEGG R03634; MetaNetX MNXR100010. metabolites observed in metabolomics data (PR #156)
- ATP + D-galactose -> ADP + alpha-D-galactose 1-phosphate + H+ in the cytoplasm. galactokinase (EC 2.7.1.6), encoded by GAL1. KEGG R01092; MetaNetX MNXR99985.
- sucrose + stachyose -> 2 raffinose in the cytoplasm. stachyose synthase (EC 2.4.1.-), no gene assigned. MetaNetX MNXR122225. metabolites observed in metabolomics data (PR #156)

Subsystem: Galactose metabolism